Fructose and mannose metabolism in Klebsiella sp. 1_1_55
Subsystem of AGORA 1.03 Klebsiella sp. 1_1_55, a genome-scale metabolic model of Klebsiella sp. 1_1_55. It holds 16 reactions and 19 genes.

1. D-Fructose 1-Phosphate D-Glyceraldehyde-3-Phosphate-Lyase, EC 4.1.2.13
   D-Fructose 1-phosphate <=> Dihydroxyacetone phosphate + D-Glyceraldehyde  (cytosol)
   Genes: 469608.3.peg.2398 or 469608.3.peg.3283

2. L-fuculose 1-phosphate aldolase, EC 4.1.2.17
   L-Fuculose 1-phosphate <=> Dihydroxyacetone phosphate + (S)-lactaldehyde  (cytosol)
   Genes: 469608.3.peg.3081

3. Rhamnulose-1-phosphate aldolase, EC 4.1.2.19
   L-Rhamnulose 1-phosphate <=> Dihydroxyacetone phosphate + (S)-lactaldehyde  (cytosol)
   Genes: 469608.3.peg.4901

4. L-fucose isomerase, EC 5.3.1.3
   L-fucose <=> L-fuculose  (cytosol)
   Genes: 469608.3.peg.3083

5. L-fuculokinase, EC 2.7.1.51
   ATP + L-fuculose => ADP + L-Fuculose 1-phosphate + H+  (cytosol)
   Genes: 469608.3.peg.3085

6. Hexokinase (D-Mannose:ATP), EC 2.7.1.1, 2.7.1.7
   ATP + D-Mannose => ADP + H+ + D-Mannose 6-phosphate  (cytosol)

7. Mannose-6-Phosphate Isomerase, EC 5.3.1.8
   D-Mannose 6-phosphate <=> D-Fructose 6-phosphate  (cytosol)
   Genes: 469608.3.peg.1389

8. mannitol-1-phosphate 5-dehydrogenase, EC 1.1.1.17
   D-Mannitol 1-phosphate + NAD+ <=> D-Fructose 6-phosphate + H+ + NADH  (cytosol)
   Genes: 469608.3.peg.3651

9. sorbitol-6-phosphate dehydrogenase, EC 1.1.1.140
   NAD+ + D-Sorbitol 6-phosphate <=> D-Fructose 6-phosphate + H+ + NADH  (cytosol)
   Genes: 469608.3.peg.2944 or 469608.3.peg.4236

10. Mannose-1-Phosphate Guanylyltransferase (GDP), EC 2.7.7.22
   GDP + H+ + D-Mannose 1-phosphate => GDP-alpha-D-mannose(2-) + phosphate  (cytosol)
   Genes: 469608.3.peg.5063

11. L-rhamnose isomerase, EC 5.3.1.14
   L-Rhamnose <=> L-Rhamnulose  (cytosol)
   Genes: 469608.3.peg.4900

12. rhamnulokinase, EC 2.7.1.5
   ATP + L-Rhamnulose => ADP + H+ + L-Rhamnulose 1-phosphate  (cytosol)
   Genes: 469608.3.peg.4899

13. D-Sorbitol Dehydrogenase (D-Fructose Producing), EC 1.1.1.14, 1.1.1.15
   NAD+ + D-glucitol => D-Fructose + H+ + NADH  (cytosol)
   Genes: 469608.3.peg.4523

14. Hexokinase (D-Fructose:ATP), EC 2.7.1.1, 2.7.1.4
   ATP + D-Fructose => ADP + D-Fructose 6-phosphate + H+  (cytosol)
   Genes: 469608.3.peg.2571 or 469608.3.peg.2804

15. xylose isomerase, EC 5.3.1.5
   D-glucose <=> D-Fructose  (cytosol)
   Genes: 469608.3.peg.3666 or 469608.3.peg.3945

16. L-sorbose 1-phosphate reductase
   NADPH + L-Sorbose 1-phosphate <=> NADP+ + D-Sorbitol 6-phosphate  (cytosol)
   Genes: 469608.3.peg.4241